Cardiolipin Biosynthesis CL(8:0/10:0/14:0/a-17:0) (SMP0226257)

Organism: Homo sapiens
Category: Metabolite Pathway / Metabolic

Description
Cardiolipin (CL) is an important component of the inner mitochondrial membrane where it constitutes about 20% of the total lipid composition. It is essential for the optimal function of numerous enzymes that are involved in mitochondrial energy metabolism (Wikipedia). Cardiolipin biosynthesis occurs mainly in the mitochondria, but there also exists an alternative synthesis route for CDP-diacylglycerol that takes place in the endoplasmic reticulum. This second route may supplement this pathway. All membrane-localized enzymes are coloured dark green in the image. First, dihydroxyacetone phosphate (or glycerone phosphate) from glycolysis is used by the cytosolic enzyme glycerol-3-phosphate dehydrogenase [NAD(+)] to synthesize sn-glycerol 3-phosphate. Second, the mitochondrial outer membrane enzyme glycerol-3-phosphate acyltransferase esterifies an acyl-group to the sn-1 position of sn-glycerol 3-phosphate to form 1-acyl-sn-glycerol 3-phosphate (lysophosphatidic acid or LPA). Third, the enzyme 1-acyl-sn-glycerol-3-phosphate acyltransferase converts LPA into phosphatidic acid (PA or 1,2-diacyl-sn-glycerol 3-phosphate) by esterifying an acyl-group to the sn-2 position of the glycerol backbone. PA is then transferred to the inner mitochondrial membrane to continue cardiolipin synthesis. Fourth, magnesium-dependent phosphatidate cytidylyltransferase catalyzes the conversion of PA into CDP-diacylglycerol. Fifth, CDP-diacylglycerol--glycerol-3-phosphate 3-phosphatidyltransferase synthesizes phosphatidylglycerophosphate (PGP). Sixth, phosphatidylglycerophosphatase and protein-tyrosine phosphatase dephosphorylates PGP to form phosphatidylglycerol (PG). Last, cardiolipin synthase catalyzes the synthesis of cardiolipin by transferring a phosphatidyl group from a second CDP-diacylglycerol to PG. It requires a divalent metal cation cofactor.

Reactions among these elements
1. Dihydroxyacetone phosphate + NADH => Glycerol 3-phosphate + NAD; catalysed by Glycerol-3-phosphate dehydrogenase [NAD(+)], cytoplasmic (GPD1)
2. Octanoyl-CoA + Glycerol 3-phosphate => Coenzyme A + LysoPA(8:0/0:0); catalysed by Glycerol-3-phosphate acyltransferase (GPAM)

Proteins
Glycerol-3-phosphate dehydrogenase [NAD(+)], cytoplasmic (GPD1, P21695); 1-Acyl-sn-glycerol-3-phosphate acyltransferase epsilon (AGPAT5, Q9NUQ2); Phosphatidate cytidylyltransferase 2 (CDS2, O95674); CDP-diacylglycerol--glycerol-3-phosphate 3-phosphatidyltransferase, mitochondrial (PGS1, Q32NB8); Phosphatidylglycerophosphatase and protein-tyrosine phosphatase 1 (PTPMT1, Q8WUK0); Cardiolipin synthase (CRLS1, Q9UJA2); Glycerol-3-phosphate acyltransferase

Genes in the diagram
GPAM

Metabolites
Coenzyme A; Cytidine monophosphate; Cytidine triphosphate; Decanoyl-CoA; Dihydroxyacetone phosphate; Glycerol 3-phosphate; Hydrogen Ion; LysoPA(8:0/0:0); NAD; NADH; Octanoyl-CoA; PA(8:0/10:0); PG(16:0/16:0); Phosphate; Pyrophosphate; Water

References
PMID 16678169, PMID 21173190, PMID 22409430, PMID 18238778, PMID 16460752, PMID 24549054, PMID 7772607, PMID 14702039, PMID 17974005